One subsystem of blankName (saracardoso/Metabolic_Models), a genome-scale metabolic model of Homo sapiens: 75 reactions and 53 genes.

1. MAR02472, EC 1.14.19.-
   H+ + linolenoyl-CoA + NADPH + O2 → (6Z,9Z,12Z,15Z)-octadecatetraenoyl-CoA + 2 H2O + NADP+  (cytosol)
   Genes: FADS2 or FADS1 or FADS3 Closed in the default model.

2. MAR02475, EC 2.3.1.199
   (6Z,9Z,12Z,15Z)-octadecatetraenoyl-CoA + H+ + malonyl-CoA → 3-keto-eicosa-8,11,14,17-all-cis-tetraenoyl-CoA + CO2 + CoA  (cytosol)
   Genes: ELOVL5 or ELOVL1 or ELOVL4 or ELOVL3 or ELOVL7 or ELOVL6 or ELOVL2
   Evidence: PMID 10970790, 10970790
   MetaNetX MNXR103792

3. MAR02478, EC 1.1.1.330
   3-keto-eicosa-8,11,14,17-all-cis-tetraenoyl-CoA + H+ + NADPH → 3(S)-hydroxy-all-cis-8,11,14,17-eicosatetraenoyl-CoA + NADP+  (cytosol)
   Genes: HSD17B12
   Evidence: PMID 10970790, 10970790
   MetaNetX MNXR103794

4. MAR02480, EC 4.2.1.134
   3(S)-hydroxy-all-cis-8,11,14,17-eicosatetraenoyl-CoA → eicosa-(2E,8Z,11Z,14Z,17Z)-pentaenoyl-CoA + H2O  (cytosol)
   Genes: HACD3 or HIGD2A or HACD1 or HACD4 or HACD2
   Evidence: PMID 10970790, 10970790
   MetaNetX MNXR103795

5. MAR02482, EC 1.3.1.93
   eicosa-(2E,8Z,11Z,14Z,17Z)-pentaenoyl-CoA + H+ + NADPH → (8Z,11Z,14Z,17Z)-eicosatetraenoyl-CoA + NADP+  (cytosol)
   Genes: TECR or TECRL
   Evidence: PMID 10970790, 10970790
   MetaNetX MNXR103790

6. MAR02484, EC 1.14.19.-
   (8Z,11Z,14Z,17Z)-eicosatetraenoyl-CoA + H+ + NADPH + O2 → (5Z,8Z,11Z,14Z,17Z)-eicosapentaenoyl-CoA + 2 H2O + NADP+  (cytosol)
   Genes: FADS2 or FADS1 or FADS3

7. MAR02486, EC 2.3.1.199
   (5Z,8Z,11Z,14Z,17Z)-eicosapentaenoyl-CoA + H+ + malonyl-CoA → 3-oxo-docosa-7,10,13,16,19-all-cis-pentaenoyl-CoA + CO2 + CoA  (cytosol)
   Genes: ELOVL5 or ELOVL1 or ELOVL4 or ELOVL3 or ELOVL7 or ELOVL6 or ELOVL2
   Evidence: PMID 10970790, 10970790
   MetaNetX MNXR103797

8. MAR02489, EC 1.1.1.330
   3-oxo-docosa-7,10,13,16,19-all-cis-pentaenoyl-CoA + H+ + NADPH → 3(S)-hydroxy-docosa-7,10,13,16,19-all-cis-pentaenoyl-CoA + NADP+  (cytosol)
   Genes: HSD17B12
   Evidence: PMID 10970790, 10970790
   MetaNetX MNXR103798

9. MAR02491, EC 4.2.1.134
   3(S)-hydroxy-docosa-7,10,13,16,19-all-cis-pentaenoyl-CoA → 2-trans-7,10,13,16,19-all-cis-docosahexaenoyl-CoA + H2O  (cytosol)
   Genes: HACD3 or HIGD2A or HACD1 or HACD4 or HACD2
   Evidence: PMID 10970790, 10970790
   MetaNetX MNXR103799

10. MAR02493, EC 1.3.1.93
   2-trans-7,10,13,16,19-all-cis-docosahexaenoyl-CoA + H+ + NADPH → (7Z,10Z,13Z,16Z,19Z)-docosapentaenoyl-CoA + NADP+  (cytosol)
   Genes: TECR or TECRL
   Evidence: PMID 10970790, 10970790
   MetaNetX MNXR103796

11. MAR02495
   (7Z,10Z,13Z,16Z,19Z)-docosapentaenoyl-CoA + H+ + NADPH + O2 → (4Z,7Z,10Z,13Z,16Z,19Z)-docosahexaenoyl-CoA + 2 H2O + NADP+  (cytosol) Closed in the default model.

12. MAR02497, EC 2.3.1.199
   (7Z,10Z,13Z,16Z,19Z)-docosapentaenoyl-CoA + H+ + malonyl-CoA → 3-oxo-tetracosa-9,12,15,18,21-all-cis-pentaenoyl-CoA + CO2 + CoA  (cytosol)
   Genes: ELOVL5 or ELOVL1 or ELOVL4 or ELOVL3 or ELOVL7 or ELOVL6 or ELOVL2
   Evidence: PMID 10970790, 10970790
   MetaNetX MNXR103801 Closed in the default model.

13. MAR02499, EC 1.1.1.330
   3-oxo-tetracosa-9,12,15,18,21-all-cis-pentaenoyl-CoA + H+ + NADPH → 3(S)-hydroxy-tetracosa-9,12,15,18,21-all-cis-pentaenoyl-CoA + NADP+  (cytosol)
   Genes: HSD17B12
   Evidence: PMID 10970790, 10970790
   MetaNetX MNXR103802

14. MAR02501, EC 4.2.1.134
   3(S)-hydroxy-tetracosa-9,12,15,18,21-all-cis-pentaenoyl-CoA → 2-trans-9,12,15,18,21-all-cis-tetracosahexaenoyl-CoA + H2O  (cytosol)
   Genes: HACD3 or HIGD2A or HACD1 or HACD4 or HACD2
   Evidence: PMID 10970790, 10970790
   MetaNetX MNXR103803

15. MAR02503, EC 1.3.1.93
   2-trans-9,12,15,18,21-all-cis-tetracosahexaenoyl-CoA + H+ + NADPH → (9Z,12Z,15Z,18Z,21Z)-tetracosapentaenoyl-CoA + NADP+  (cytosol)
   Genes: TECR or TECRL
   Evidence: PMID 10970790, 10970790
   MetaNetX MNXR103800

16. MAR02505, EC 1.14.19.3
   (9Z,12Z,15Z,18Z,21Z)-tetracosapentaenoyl-CoA + H+ + NADH + O2 → (6Z,9Z,12Z,15Z,18Z,21Z)-tetracosahexaenoyl-CoA + 2 H2O + NAD+  (cytosol)
   Genes: FADS2 or FADS1 or FADS3

17. MAR02515, EC 2.3.1.199
   (8Z,11Z,14Z,17Z)-eicosatetraenoyl-CoA + H+ + malonyl-CoA → 3-oxo-docosa-10,13,16,19-all-cis-tetraenoyl-CoA + CO2 + CoA  (cytosol)
   Genes: ELOVL5 or ELOVL1 or ELOVL4 or ELOVL3 or ELOVL7 or ELOVL6 or ELOVL2
   Evidence: PMID 10970790, 10970790
   MetaNetX MNXR103821

18. MAR02516, EC 1.1.1.330
   3-oxo-docosa-10,13,16,19-all-cis-tetraenoyl-CoA + H+ + NADPH → 3(S)-hydroxy-docosa-10,13,16,19-all-cis-tetraenoyl-CoA + NADP+  (cytosol)
   Genes: HSD17B12
   Evidence: PMID 10970790, 10970790
   MetaNetX MNXR103822

19. MAR02518, EC 4.2.1.134
   3(S)-hydroxy-docosa-10,13,16,19-all-cis-tetraenoyl-CoA → H2O + trans,cis,cis,cis,cis-2,10,13,16,19-docosapentaenoyl-CoA  (cytosol)
   Genes: HACD3 or HIGD2A or HACD1 or HACD4 or HACD2
   Evidence: PMID 10970790, 10970790
   MetaNetX MNXR103823

20. MAR02520, EC 1.3.1.93
   H+ + NADPH + trans,cis,cis,cis,cis-2,10,13,16,19-docosapentaenoyl-CoA → 10,13,16,19-docosatetraenoyl-CoA + NADP+  (cytosol)
   Genes: TECR or TECRL
   Evidence: PMID 10970790, 10970790
   MetaNetX MNXR103820

21. MAR02522, EC 2.3.1.199
   10,13,16,19-docosatetraenoyl-CoA + H+ + malonyl-CoA → 3-oxo-tetracosa-12,15,18,21-all-cis-tetraenoyl-CoA + CO2 + CoA  (cytosol)
   Genes: ELOVL5 or ELOVL1 or ELOVL4 or ELOVL3 or ELOVL7 or ELOVL6 or ELOVL2
   Evidence: PMID 10970790, 10970790
   MetaNetX MNXR103825

22. MAR02524, EC 1.1.1.330
   3-oxo-tetracosa-12,15,18,21-all-cis-tetraenoyl-CoA + H+ + NADPH → 3(S)-hydroxy-tetracosa-12,15,18,21-all-cis-tetraenoyl-CoA + NADP+  (cytosol)
   Genes: HSD17B12
   Evidence: PMID 10970790, 10970790
   MetaNetX MNXR103826

23. MAR02526, EC 4.2.1.134
   3(S)-hydroxy-tetracosa-12,15,18,21-all-cis-tetraenoyl-CoA → H2O + trans,cis,cis,cis,cis-2,12,15,18,21-tetracosapentaenoyl-CoA  (cytosol)
   Genes: HACD3 or HIGD2A or HACD1 or HACD4 or HACD2
   Evidence: PMID 10970790, 10970790
   MetaNetX MNXR103827

24. MAR02528, EC 1.3.1.93
   H+ + NADPH + trans,cis,cis,cis,cis-2,12,15,18,21-tetracosapentaenoyl-CoA → 12,15,18,21-tetracosatetraenoyl-CoA + NADP+  (cytosol)
   Genes: TECR or TECRL
   Evidence: PMID 10970790, 10970790
   MetaNetX MNXR103824

25. MAR02510, EC 1.3.3.6
   (6Z,9Z,12Z,15Z,18Z,21Z)-tetracosahexaenoyl-CoA + O2 → delta2-THA-CoA + H2O2  (peroxisome)
   Genes: ACOX3 or ACOX1
   Evidence: PMID 11734209, 11734209

26. MAR02511, EC 4.2.1.17
   delta2-THA-CoA + H2O → 3-hydroxy-THA-CoA  (peroxisome)
   Genes: HADHA and EHHADH and ECI1 and ECI2
   Evidence: PMID 11734209, 11734209

27. MAR02512, EC 1.1.1.35, 1.1.1.211
   3-hydroxy-THA-CoA + NAD+ → 3-keto-THA-CoA + H+ + NADH  (peroxisome)
   Genes: ACAA1 and EHHADH and HSD17B4
   Evidence: PMID 11734209, 11734209

28. MAR02513, EC 2.3.1.16
   3-keto-THA-CoA + CoA → (4Z,7Z,10Z,13Z,16Z,19Z)-docosahexaenoyl-CoA + acetyl-CoA  (peroxisome)
   Genes: ACAA1 and MYO5B
   Evidence: PMID 11734209, 11734209
   KEGG R07937

29. MAR02530, EC 2.3.1.199
   H+ + linolenoyl-CoA + malonyl-CoA → 3-oxoeicosa-cis,cis,cis-11,14,17-trienoyl-CoA + CO2 + CoA  (cytosol)
   Genes: ELOVL5 or ELOVL1 or ELOVL4 or ELOVL3 or ELOVL7 or ELOVL6 or ELOVL2
   Evidence: PMID 10970790, 10970790
   MetaNetX MNXR103812

30. MAR02533, EC 1.1.1.330
   3-oxoeicosa-cis,cis,cis-11,14,17-trienoyl-CoA + H+ + NADPH → (3S)-hydroxy-eicosa-cis,cis,cis-11,14,17-trienoyl-CoA + NADP+  (cytosol)
   Genes: HSD17B12
   Evidence: PMID 10970790, 10970790
   MetaNetX MNXR103813

31. MAR02535, EC 4.2.1.134
   (3S)-hydroxy-eicosa-cis,cis,cis-11,14,17-trienoyl-CoA → H2O + trans,cis,cis,cis-2,11,14,17-eicosatetraenoyl-CoA  (cytosol)
   Genes: HACD3 or HIGD2A or HACD1 or HACD4 or HACD2
   Evidence: PMID 10970790, 10970790
   MetaNetX MNXR103814

32. MAR02537, EC 1.3.1.93
   H+ + NADPH + trans,cis,cis,cis-2,11,14,17-eicosatetraenoyl-CoA → (11Z,14Z,17Z)-eicosatrienoyl-CoA + NADP+  (cytosol)
   Genes: TECR or TECRL
   Evidence: PMID 10970790, 10970790
   MetaNetX MNXR103815

33. MAR02540, EC 2.3.1.199
   (11Z,14Z,17Z)-eicosatrienoyl-CoA + H+ + malonyl-CoA → 3-oxo-docosa-13,16,19-all-cis-trienoyl-CoA + CO2 + CoA  (cytosol)
   Genes: ELOVL5 or ELOVL1 or ELOVL4 or ELOVL3 or ELOVL7 or ELOVL6 or ELOVL2
   Evidence: PMID 10970790, 10970790
   MetaNetX MNXR103821

34. MAR02541, EC 1.1.1.330
   3-oxo-docosa-13,16,19-all-cis-trienoyl-CoA + H+ + NADPH → 3(S)-hydroxy-docosa-13,16,19-all-cis-trienoyl-CoA + NADP+  (cytosol)
   Genes: HSD17B12
   Evidence: PMID 10970790, 10970790
   MetaNetX MNXR103822

35. MAR02542, EC 4.2.1.134
   3(S)-hydroxy-docosa-13,16,19-all-cis-trienoyl-CoA → H2O + trans,cis,cis,cis-2,13,16,19-docosatetraenoyl-CoA  (cytosol)
   Genes: HACD3 or HIGD2A or HACD1 or HACD4 or HACD2
   Evidence: PMID 10970790, 10970790
   MetaNetX MNXR103823

36. MAR02543, EC 1.3.1.93
   H+ + NADPH + trans,cis,cis,cis-2,13,16,19-docosatetraenoyl-CoA → 13,16,19-docosatrienoyl-CoA + NADP+  (cytosol)
   Genes: TECR or TECRL
   Evidence: PMID 10970790, 10970790
   MetaNetX MNXR103820

37. MAR02544, EC 1.13.11.34
   EPA + O2 → 5(S)-HpEPE  (cytosol)
   Genes: ALOX5
   Evidence: PMID 10617998
   MetaNetX MNXR103921

38. MAR02545
   5(S)-HEPE + H2O ⇌ 5(S)-HpEPE + 2 H+  (cytosol)
   Evidence: PMID 6330066
   MetaNetX MNXR103927

39. MAR02549
   5(S)-HpEPE ⇌ H2O + leukotriene A5  (cytosol)
   Evidence: PMID 8847485
   MetaNetX MNXR103922

40. MAR02550
   H2O + leukotriene A5 → 5,12-dihydroxy-(6E)-LTB5  (cytosol)
   Evidence: PMID 8847485
   MetaNetX MNXR103926

41. MAR02551, EC 3.3.2.6
   H2O + leukotriene A5 ⇌ leukotriene B5  (cytosol)
   Genes: LTA4H
   Evidence: PMID 6330066, 6096400
   MetaNetX MNXR103925

42. MAR02553, EC 1.14.13.30
   H+ + leukotriene B5 + NADPH + O2 → 20-hydroxy-LTB5 + H2O + NADP+  (cytosol)
   Genes: CYP4F11 or CYP4F22 or CYP4F2 or CYP4F8 or CYP4F3
   Evidence: PMID 8847485
   MetaNetX MNXR103937

43. MAR02552, EC 4.4.1.20
   GSH + leukotriene A5 ⇌ leukotriene C5  (cytosol)
   Genes: LTC4S
   Evidence: PMID 6096400, 6330066
   MetaNetX MNXR103929

44. MAR02556, EC 2.3.2.2
   H2O + leukotriene C5 ⇌ glutamate + leukotriene D5  (cytosol)
   Genes: GGT5 or GGT1 or GGTLC2 or GGT7 or GGT2P or GGT6 or GGTLC3
   Evidence: PMID 6096400, 6330066
   MetaNetX MNXR103928

45. MAR02546, EC 1.1.1.184
   5(S)-HEPE + NADP+ ⇌ 5-oxo-EPE + H+ + NADPH  (cytosol)
   Genes: DHRS4 or CBR1 or CBR3
   Evidence: PMID 8847485
   MetaNetX MNXR103935

46. MAR02548, EC 1.1.1.184
   5(S)-HEPE + NADP+ ⇌ 5-oxo-EPE + H+ + NADPH  (peroxisome)
   Genes: DHRS4 or CBR1 or CBR3
   Evidence: PMID 8847485
   MetaNetX MNXR103935

47. MAR02555, EC 1.14.13.30
   H+ + leukotriene B5 + NADPH + O2 → 20-hydroxy-LTB5 + H2O + NADP+  (endoplasmic reticulum)
   Genes: CYP4F11 or CYP4F22 or CYP4F2 or CYP4F8 or CYP4F3
   Evidence: PMID 8847485
   MetaNetX MNXR103937

48. MAR02557, EC 1.14.99.1
   EPA + O2 → 15(R)-HpEPE  (cytosol)
   Genes: PTGS2 or PTGS1
   Evidence: PMID 11034610
   MetaNetX MNXR103923

49. MAR02558
   15(R)-HpEPE → 15(S)-HpEPE  (cytosol) Closed in the default model.

50. MAR02560
   15(R)-HEPE + H2O ⇌ 15(R)-HpEPE + 2 H+  (cytosol)

51. MAR02559
   15(S)-HEPE + H2O → 15(S)-HpEPE + 2 H+  (cytosol)
   Evidence: PMID 11034610
   MetaNetX MNXR103924 Closed in the default model.

52. MAR02561, EC 1.13.11.34
   15(R)-HEPE + O2 → 5(S),6(S)-epoxy-15(R)-HEPE + H2O  (cytosol)
   Genes: ALOX5
   MetaNetX MNXR103931

53. MAR02562, EC 3.3.2.9, 3.3.2.10
   5(S),6(S)-epoxy-15(R)-HEPE + H2O → 15-epi-lipoxin B5  (cytosol)
   Genes: EPHX2 or EPHX1
   Evidence: PMID 11034610
   MetaNetX MNXR103933

54. MAR02563, EC 3.3.2.9, 3.3.2.10
   5(S),6(S)-epoxy-15(R)-HEPE + H2O → 15-epi-lipoxin A5  (cytosol)
   Genes: EPHX2 or EPHX1
   Evidence: PMID 11034610
   MetaNetX MNXR103934

55. MAR02565, EC 1.13.11.34
   EPA + O2 → 5(S)-HpEPE  (nucleus)
   Genes: ALOX5
   Evidence: PMID 10617998
   MetaNetX MNXR103921

56. MAR02566, EC 1.14.99.1
   EPA + O2 → 15(R)-HpEPE  (nucleus)
   Genes: PTGS2 or PTGS1
   Evidence: PMID 11034610
   MetaNetX MNXR103923

57. MAR02567
   15(R)-HEPE + H2O ⇌ 15(R)-HpEPE + 2 H+  (nucleus)

58. MAR02568, EC 1.13.11.34
   15(R)-HEPE + O2 → 5(S),6(S)-epoxy-15(R)-HEPE + H2O  (nucleus)
   Genes: ALOX5
   Evidence: PMID 11034610
   MetaNetX MNXR103931

59. MAR02570, EC 1.14.99.1
   EPA + O2 → 15(R)-HpEPE  (endoplasmic reticulum)
   Genes: PTGS2 or PTGS1
   Evidence: PMID 11034610
   MetaNetX MNXR103923

60. MAR02571
   15(R)-HEPE + H2O ⇌ 15(R)-HpEPE + 2 H+  (endoplasmic reticulum)

61. MAR02572, EC 1.13.11.34
   15(R)-HEPE + O2 → 5(S),6(S)-epoxy-15(R)-HEPE + H2O  (endoplasmic reticulum)
   Genes: ALOX5
   Evidence: PMID 11034610
   MetaNetX MNXR103931

62. MAR02573, EC 3.3.2.9, 3.3.2.10
   5(S),6(S)-epoxy-15(R)-HEPE + H2O → 15-epi-lipoxin A5  (endoplasmic reticulum)
   Genes: EPHX2 or EPHX1
   Evidence: PMID 11034610
   MetaNetX MNXR103934

63. MAR02574, EC 3.3.2.9, 3.3.2.10
   5(S),6(S)-epoxy-15(R)-HEPE + H2O → 15-epi-lipoxin B5  (endoplasmic reticulum)
   Genes: EPHX2 or EPHX1
   Evidence: PMID 11034610
   MetaNetX MNXR103933

64. MAR02576, EC 1.14.99.1
   EPA + O2 → 15(R)-HpEPE  (peroxisome)
   Genes: PTGS2 or PTGS1
   Evidence: PMID 11034610
   MetaNetX MNXR103923

65. MAR02577
   15(R)-HEPE + H2O ⇌ 15(R)-HpEPE + 2 H+  (peroxisome)

66. MAR02578, EC 1.13.11.34
   15(R)-HEPE + O2 → 5(S),6(S)-epoxy-15(R)-HEPE + H2O  (peroxisome)
   Genes: ALOX5
   MetaNetX MNXR103931

67. MAR02579, EC 3.3.2.9, 3.3.2.10
   5(S),6(S)-epoxy-15(R)-HEPE + H2O → 15-epi-lipoxin A5  (peroxisome)
   Genes: EPHX2 or EPHX1
   Evidence: PMID 11034610
   MetaNetX MNXR103934

68. MAR02580, EC 3.3.2.9, 3.3.2.10
   5(S),6(S)-epoxy-15(R)-HEPE + H2O → 15-epi-lipoxin B5  (peroxisome)
   Genes: EPHX2 or EPHX1
   Evidence: PMID 11034610
   MetaNetX MNXR103933

69. MAR02581, EC 1.14.99.1
   EPA + H+ + NADPH + 2 O2 → H2O + NADP+ + PGH3  (cytosol)
   Genes: PTGS2 or PTGS1 or TBCB Closed in the default model.

70. MAR02583, EC 5.3.99.3
   PGH3 → prostaglandin E3  (cytosol)
   Genes: PTGES3 or PTGES2 or PTGES
   Evidence: PMID 12234478
   MetaNetX MNXR103930 Closed in the default model.

71. MAR02582, EC 1.14.99.1
   EPA + H+ + NADPH + 2 O2 → H2O + NADP+ + PGH3  (nucleus)
   Genes: PTGS2 or PTGS1 or TBCB Closed in the default model.

72. MAR02584, EC 5.3.99.3
   PGH3 → prostaglandin E3  (nucleus)
   Genes: PTGES3 or PTGES2 or PTGES
   Evidence: PMID 12234478
   MetaNetX MNXR103930 Closed in the default model.

73. MAR02586, EC 1.13.11.34
   (18R)-HEPE + O2 → 5,6-epoxy,(18R)-HEPE + H2O  (cytosol)
   Genes: ALOX5
   MetaNetX MNXR103936

74. MAR02587
   5,12,18R-TriHEPE ⇌ 5,6-epoxy,(18R)-HEPE + H2O  (cytosol)
   Evidence: PMID 11034610
   MetaNetX MNXR103932

75. MAR02588, EC 1.13.11.34
   (18R)-hydroxy-(5Z,8Z,11Z,14Z,16E)-eicosapentaenoic acid + O2 ⇌ 5,6-epoxy,(18R)-HEPE + H2O  (cytosol)
   Genes: ALOX5
   Evidence: PMID 11034610
   MetaNetX MNXR103936

Subsystem: Omega-3 fatty acid metabolism